Cardiolipin Biosynthesis CL(14:0/16:1(11Z)/18:0/22:1(11Z)) (SMP0008243, PW009101)

Organism: Saccharomyces cerevisiae
Category: Metabolic

Summary
The biosynthesis of cardiolipin (CL) begins in the endoplasmic reticulum. Glycerone phosphate interacts with an NADPH resulting in the release of NADP and glycerol 3-phosphate. Glycerol 3-phosphate reacts with glycerol-3-phosphate O-acyltransferase resulting in the release of 1-acyl-sn-glycerol 3-phosphate (lysophosphatidic acid or LysoPA). The resulting compound reacts with an acyl-CoA via lysophosphatidate acyltransferase, resulting in the release of a phosphatidic acid (PA or 1,2-diacyl-sn-glycerol 3-phosphate). Phosphatidic acid is transported to the mitochondrial outer membrane. Once in, it gets transported into the mitochondrial inner membrane. The phosphatidic acid reacts with cytidine triphosphate through a phosphatidate cytidyltransferase resulting in the release of a CDP-diacylglycerol (CDP-DG). The resulting compound reacts with a glycerol 3-phosphate through a CDP-diacylglycerol-glycerol-3-phosphate 3-phosphatidyltransferase resulting in the release of cytidine monophosphate and phosphatidylglycerophosphate (PGP). PGP reacts with phosphatidylglycerophosphatase GEP4 resulting in the release of phosphatidylglycerol (PG). PG reacts with a CDP-DG through a cardiolipin synthase resulting in the release of CL and cytidine monophosphate. Cardiolipin remodelling begins with the removal of an acyl chain to form 1-monolysocardiolipin (1-MLCL) via the lipase Cld1p. This is followed by the enzyme Taz1p transferring an acyl chain from a phospholipid (e.g. phosphatidylcholine) to reform cardiolipin.

Reactions
1. Hydrogen Ion + Glycerone phosphate + NADPH => NADP + Glycerol 3-phosphate
2. (2E)-Hexadecenoyl-CoA + Glycerol 3-phosphate => Coenzyme A + 1-palmitoylglycerol 3-phosphate; catalysed by Glycerol-3-phosphate O-acyltransferase (GPT2, SCT1)
3. Palmityl-CoA + 1-palmitoylglycerol 3-phosphate => Coenzyme A + PA(14:0/16:1(11Z)); catalysed by oleoyl-CoA: lysophosphatidate acyltransferase (LOA1, ALE1, TGL4, SLC1, TGL5)
4. Transport: PA(14:0/16:1(11Z)) [Mitochondrial Outer Membrane] => PA(14:0/16:1(11Z)) [Inner Membrane]; transporter: Ups1/Mdm35p heterodimer (UPS1, MDM35)
5. Transport: PA(14:0/16:1(11Z)) [Endoplasmic Reticulum] => PA(14:0/16:1(11Z)) [Mitochondrial Outer Membrane]; transporter: ERMES COMPLEX (MMM1, MDM12, MDM10, MDM34)
6. PA(14:0/16:1(11Z)) + Cytidine triphosphate + Hydrogen Ion => CDP-DG(14:0/16:1(11Z)) + Pyrophosphate; catalysed by Phosphatidate cytidylyltransferase (CDS1, TAM41); EC 2.7.7.41
7. CDP-DG(14:0/16:1(11Z)) + Glycerol 3-phosphate => Cytidine monophosphate + Hydrogen Ion + PGP(14:0/16:1(11Z)); catalysed by CDP-diacylglycerol--glycerol-3-phosphate 3-phosphatidyltransferase (PGS1); EC 2.7.8.5
8. Water + PGP(14:0/16:1(11Z)) => PG(14:0/16:1(11Z)) + Phosphate; catalysed by Phosphatidylglycerophosphatase GEP4, mitochondrial (GEP4); EC 3.1.3.27
9. PG(14:0/16:1(11Z)) + CDP-DG(16:0/16:0) => Cytidine monophosphate + Hydrogen Ion + CL(14:0/16:1(11Z)/18:0/22:1(11Z)); catalysed by Cardiolipin synthase (CMP-forming) (CRD1); EC 2.7.8.41
10. CL(14:0/16:1(11Z)/18:0/22:1(11Z)) => CL(14:0/16:1(11Z)/18:0/22:1(11Z)) (the change is not specified)
11. CL(14:0/16:1(11Z)/18:0/22:1(11Z)) => 1-MLCL(0:0/16:0/16:0/16:0); catalysed by lipase Cldp1 (CENPK1137D_3078)
12. 1-MLCL(0:0/16:0/16:0/16:0) => 2-MLCL(16:0/16:0/16:0/0:0)
13. 2-MLCL(16:0/16:0/16:0/0:0) => 2-MLCL(16:0/16:0/16:0/0:0) (the change is not specified)
14. 2-MLCL(16:0/16:0/16:0/0:0) => CL(14:0/16:1(11Z)/18:0/22:1(11Z)); catalysed by transacylase Taz1p (CENPK1137D_1833)

Proteins
Glycerol-3-phosphate O-acyltransferase 2 (GPT2, P36148); Glycerol-3-phosphate O-acyltransferase 1 (SCT1, P32784); acyl-CoA:lyso-phospholipid acyltransferase (ALE1, Q08548); Probable 1-acyl-sn-glycerol-3-phosphate acyltransferase (SLC1, P33333); Lipase 4 (TGL4, P36165); Lysophosphatidic acid:oleoyl-CoA acyltransferase 1 (LOA1, Q06508); Lipase 5 (TGL5, Q12043); CDP-diacylglycerol--glycerol-3-phosphate 3-phosphatidyltransferase (PGS1, P25578); Phosphatidate cytidylyltransferase, mitochondrial (TAM41, P53230); Phosphatidylglycerophosphatase GEP4, mitochondrial (GEP4, P38812); Protein UPS1, mitochondrial (UPS1, Q05776); Mitochondrial distribution and morphology protein 34 (MDM34, P53083); Phosphatidate cytidylyltransferase (CDS1, P38221); Mitochondrial distribution and morphology protein 35 (MDM35, O60200); Maintenance of mitochondrial morphology protein 1 (MMM1, P41800); Mitochondrial distribution and morphology protein 10 (MDM10, P18409); Mitochondrial distribution and morphology protein 12 (MDM12, Q92328); Cardiolipin synthase (CMP-forming) (CRD1, Q07560); lipase Cldp1 (CENPK1137D_3078, N1P9W4); transacylase Taz1p (CENPK1137D_1833, N1NWI7)

Metabolites
(2E)-Hexadecenoyl-CoA; 1-MLCL(0:0/16:0/16:0/16:0); 1-palmitoylglycerol 3-phosphate; 2-MLCL(16:0/16:0/16:0/0:0); CDP-DG(14:0/16:1(11Z)); CDP-DG(16:0/16:0); CL(14:0/16:1(11Z)/18:0/22:1(11Z)); Coenzyme A; Cytidine monophosphate; Cytidine triphosphate; Glycerol 3-phosphate; Glycerone phosphate; Hydrogen Ion; NADP; NADPH; PA(14:0/16:1(11Z)); PG(14:0/16:1(11Z)); PGP(14:0/16:1(11Z)); Palmityl-CoA; Phosphate; Pyrophosphate; Water